Transport reactions in Homo sapiens (part 15 of 22)
Subsystem of blankName (saracardoso/Metabolic_Models), a genome-scale metabolic model of Homo sapiens. It holds 4034 reactions and 586 genes.

2644. Fatty Acid Intracellular Transport
   (5Z,8Z,11Z,14Z,17Z)-eicosapentaenoyl-CoA [cytosol] <-> (5Z,8Z,11Z,14Z,17Z)-eicosapentaenoyl-CoA [peroxisome]
   MetaNetX MNXR104902

2645. 27 Hydroxy Cholesterol Transport
   26-hydroxycholesterol [endoplasmic reticulum] -> 26-hydroxycholesterol [mitochondria]
   MetaNetX MNXR105232 Closed in the default model.

2646. Transport of 26-Hydroxycholesterol, Intracellular
   26-hydroxycholesterol [mitochondria] -> 26-hydroxycholesterol [cytosol] Closed in the default model.

2647. Transport of 26-Hydroxycholesterol, Extracellular Space, within Lipoproteins
   26-hydroxycholesterol [cytosol] -> 26-hydroxycholesterol [extracellular]
   Evidence: PMID 10998465

2648. 24 Trihydroxy Cholesterol Transport, EC 6.2.1.7
   cholest-5-ene-3beta,7alpha,24(S)-triol [endoplasmic reticulum] -> cholest-5-ene-3beta,7alpha,24(S)-triol [cytosol]
   MetaNetX MNXR105239 Closed in the default model.

2649. 24 Trihydroxy Cholesterol Transport, EC 6.2.1.7
   cholest-5-ene-3beta,7alpha,24(S)-triol [cytosol] <-> cholest-5-ene-3beta,7alpha,24(S)-triol [extracellular]
   MetaNetX MNXR105239

2650. 25 Trihydroxy Cholesterol Transport, EC 6.2.1.7
   cholest-5-ene-3beta,7alpha,25-triol [endoplasmic reticulum] -> cholest-5-ene-3beta,7alpha,25-triol [cytosol]
   MetaNetX MNXR105240 Closed in the default model.

2651. 25 Trihydroxy Cholesterol Transport, EC 6.2.1.7
   cholest-5-ene-3beta,7alpha,25-triol [cytosol] -> cholest-5-ene-3beta,7alpha,25-triol [extracellular]
   MetaNetX MNXR105240 Closed in the default model.

2652. 27 Trihydroxy Cholesterol Transport
   cholest-5-ene-3beta,7alpha,27-triol [endoplasmic reticulum] -> cholest-5-ene-3beta,7alpha,27-triol [cytosol]
   MetaNetX MNXR105241 Closed in the default model.

2653. 27 Trihydroxy Cholesterol Transport
   cholest-5-ene-3beta,7alpha,27-triol [cytosol] <-> cholest-5-ene-3beta,7alpha,27-triol [extracellular]
   MetaNetX MNXR105241

2654. Transport Reaction
   arachidonate [lysosome] -> arachidonate [endoplasmic reticulum]
   Evidence: PMID 11023036, 12739169, 12856180, 12883891, 1554704, 18021224, 4553030, 793184, 8725559, 8781017
   MetaNetX MNXR95918

2655. Transport Reaction
   palmitate [lysosome] -> palmitate [endoplasmic reticulum]
   Evidence: PMID 11023036, 12739169, 12856180, 12883891, 1554704, 18021224, 4553030, 793184, 8725559, 8781017 Closed in the default model.

2656. Solute Carrier Family 27 (Fatty Acid Transporter), Member 5 Tcdb:4.C.1.1.5 Tcdb:4.C.1.1.8
   stearidonic acid [lysosome] -> stearidonic acid [endoplasmic reticulum]
   Genes: SLC27A5
   Evidence: PMID 11023036, 12739169, 12856180, 12883891, 1554704, 18021224, 4553030, 793184, 8725559, 8781017
   MetaNetX MNXR104604

2657. Vesicular Transport
   linoleate [lysosome] -> linoleate [endoplasmic reticulum]
   Evidence: PMID 11023036, 12739169, 12856180, 12883891, 1554704, 18021224, 4553030, 793184, 8725559, 8781017
   MetaNetX MNXR101107

2658. Postulated Transport Reaction
   choloyl-CoA [endoplasmic reticulum] <-> choloyl-CoA [cytosol]
   Evidence: PMID 10884298, 6469982
   MetaNetX MNXR105412

2659. MAR01656
   choloyl-CoA [cytosol] <-> choloyl-CoA [peroxisome]
   Evidence: PMID 10884298, 6469982
   MetaNetX MNXR105412

2660. MAR07758
   choloyl-CoA [cytosol] + H+ [inner mitochondria] -> choloyl-CoA [mitochondria] + H+ [mitochondria]
   Genes: DBI

2661. Postulated Transport Reaction
   25(R)DHCA-CoA [endoplasmic reticulum] + ATP [endoplasmic reticulum] + H2O [endoplasmic reticulum] -> 25(R)DHCA-CoA [peroxisome] + ADP [endoplasmic reticulum] + H+ [endoplasmic reticulum] + Pi [endoplasmic reticulum]
   Evidence: PMID 12543708, 17034878
   MetaNetX MNXR105423

2662. Vesicular Transport
   ATP [peroxisome] + H2O [peroxisome] + taurocholate [peroxisome] -> ADP [peroxisome] + H+ [peroxisome] + Pi [peroxisome] + taurocholate [extracellular]
   Evidence: PMID 12663868, 14716480, 15209530, 15297262, 1599411, 17416343, 9068608
   Rhea 50053, 50052; MetaNetX MNXR104744

2663. Vesicular Transport
   ATP [peroxisome] + H2O [peroxisome] + taurochenodeoxycholate [peroxisome] -> ADP [peroxisome] + H+ [peroxisome] + Pi [peroxisome] + taurochenodeoxycholate [extracellular]
   Evidence: PMID 15297262, 17416343
   Rhea 50065, 50064; MetaNetX MNXR105431

2664. Vesicular Transport, EC 3.1.1.13
   gamma-linolenate [lysosome] -> gamma-linolenate [endoplasmic reticulum]
   Evidence: PMID 11023036, 12739169, 12856180, 12883891, 1554704, 18021224, 4553030, 793184, 8725559, 8781017
   MetaNetX MNXR101114 Closed in the default model.

2665. Vesicular Transport, EC 3.1.1.13
   oleate [lysosome] -> oleate [endoplasmic reticulum]
   Evidence: PMID 11023036, 12739169, 12856180, 12883891, 1554704, 18021224, 4553030, 793184, 8725559, 8781017
   MetaNetX MNXR99110 Closed in the default model.

2666. Vesicular Transport, EC 3.1.1.13
   palmitolate [lysosome] -> palmitolate [endoplasmic reticulum]
   Evidence: PMID 11023036, 12739169, 12856180, 12883891, 1554704, 18021224, 4553030, 793184, 8725559, 8781017
   MetaNetX MNXR99102 Closed in the default model.

2667. Vesicular Transport
   linolenate [lysosome] -> linolenate [endoplasmic reticulum]
   Evidence: PMID 11023036, 12739169, 12856180, 12883891, 1554704, 18021224, 4553030, 793184, 8725559, 8781017
   MetaNetX MNXR101110 Closed in the default model.

2668. Vesicular Transport
   dihomo-gamma-linolenate [lysosome] -> dihomo-gamma-linolenate [endoplasmic reticulum]
   Evidence: PMID 11023036, 12739169, 12856180, 12883891, 1554704, 18021224, 4553030, 793184, 8725559, 8781017
   MetaNetX MNXR97504

2669. Free Diffusion, EC 4.2.1.1
   formaldehyde [extracellular] <-> formaldehyde [cytosol]
   Evidence: PMID 10938543, 11493685, 12713833, 12747791, 14640555, 17259996, 17504134, 17826101, 7011879, 7672338
   MetaNetX MNXR99238

2670. MAR08532
   formaldehyde [cytosol] -> formaldehyde [mitochondria]
   MetaNetX MNXR99281 Closed in the default model.

2671. MAR03867
   formaldehyde [cytosol] -> formaldehyde [peroxisome] Closed in the default model.

2672. MAR08531
   formaldehyde [cytosol] -> formaldehyde [lysosome]
   MetaNetX MNXR99270 Closed in the default model.

2673. Facilitated Diffusion, EC 4.2.1.1
   Pi [cytosol] -> Pi [extracellular]
   Evidence: PMID 10938543, 11493685, 12713833, 12747791, 14640555, 17259996, 17504134, 17826101, 7011879, 7672338
   Rhea 32824, 32823; MetaNetX MNXR102871 Closed in the default model.

2674. Postulated Transport Reaction, EC 2.3.1.86
   palmitoleoyl-CoA [cytosol] -> palmitoleoyl-CoA [mitochondria]
   MetaNetX MNXR105477 Closed in the default model.

2675. Utilized Transport
   gamma-linolenoyl-CoA [cytosol] -> gamma-linolenoyl-CoA [endoplasmic reticulum]
   Evidence: PMID 10049700, 10574970, 11389679, 11557028, 11564694, 12824232, 12930836, 14574404, 16288981, 911815
   MetaNetX MNXR101111 Closed in the default model.

2676. Utilized Transport
   dihomo-gamma-linolenoyl-CoA [cytosol] -> dihomo-gamma-linolenoyl-CoA [endoplasmic reticulum]
   Evidence: PMID 10049700, 10574970, 11389679, 11557028, 11564694, 12824232, 12930836, 14574404, 16288981, 911815
   MetaNetX MNXR106330 Closed in the default model.

2677. Phosphate Transport In/Out via Na+ Symporter
   1.5 Na+ [extracellular] + Pi [extracellular] <-> 1.5 Na+ [cytosol] + Pi [cytosol]
   Genes: SLC20A1 or SLC20A2
   Evidence: PMID 12759754
   MetaNetX MNXR102875

2678. Transport of Acetylcarnitine from Peroxisomes to Cytosol
   O-acetylcarnitine [peroxisome] <-> O-acetylcarnitine [cytosol]
   Genes: SLC25A20
   Evidence: PMID 11257506
   MetaNetX MNXR95412

2679. O-Acetylcarnintine Transport into Mitochondria via Diffusion, EC 3.1.3.2
   O-acetylcarnitine [cytosol] <-> O-acetylcarnitine [mitochondria]
   Genes: SLC25A20
   Evidence: PMID 14598172, 977593
   MetaNetX MNXR95412

2680. Transport of O-Acetylcarnitine
   Na+ [cytosol] + O-acetylcarnitine [cytosol] <-> Na+ [extracellular] + O-acetylcarnitine [extracellular]
   Genes: SLC22A5

2681. Transport of Acetyl Carnitine
   O-acetylcarnitine [extracellular] -> O-acetylcarnitine [cytosol] Closed in the default model.

2682. Transport of Dimethylnonanoylcarnitine from Peroxisomes to Cytosol
   4,8-dimethylnonanoylcarnitine [peroxisome] <-> 4,8-dimethylnonanoylcarnitine [cytosol]
   Genes: SLC25A20
   MetaNetX MNXR96433

2683. Transport of Docosapentenoylcoa into Peroxisomes.
   (4Z,7Z,10Z,13Z,16Z)-docosapentaenoyl-CoA [cytosol] + ATP [cytosol] + H2O [cytosol] -> (4Z,7Z,10Z,13Z,16Z)-docosapentaenoyl-CoA [peroxisome] + ADP [cytosol] + H+ [cytosol] + Pi [cytosol]
   Genes: ABCD1 and ABCD2
   Evidence: PMID 18854420
   MetaNetX MNXR97195

2684. Transport of 13-Docosenoylcoa into Peroxisomes
   ATP [cytosol] + H2O [cytosol] + 13-Docosenoyl Coenzyme A [cytosol] -> ADP [cytosol] + H+ [cytosol] + Pi [cytosol] + 13-Docosenoyl Coenzyme A [peroxisome]
   Genes: ABCD1 and ABCD2
   Evidence: PMID 18854420

2685. Transport of Behenoylcoa into Peroxisomes
   ATP [cytosol] + docosanoyl-CoA [cytosol] + H2O [cytosol] -> ADP [cytosol] + docosanoyl-CoA [peroxisome] + H+ [cytosol] + Pi [cytosol]
   Genes: ABCD1 and ABCD2
   Evidence: PMID 18854420
   MetaNetX MNXR97683

2686. Transport of Nervonylcoa into Peroxisomes
   (15Z)-tetracosenoyl-CoA [cytosol] + ATP [cytosol] + H2O [cytosol] -> (15Z)-tetracosenoyl-CoA [peroxisome] + ADP [cytosol] + H+ [cytosol] + Pi [cytosol]
   Genes: ABCD1 and ABCD2
   Evidence: PMID 18854420
   MetaNetX MNXR102021

2687. Transport of Phytanoylcoa from Cytosol to Peroxisomes.
   ATP [cytosol] + H2O [cytosol] + phytanoyl-CoA [cytosol] -> ADP [cytosol] + H+ [cytosol] + phytanoyl-CoA [peroxisome] + Pi [cytosol]
   Genes: ABCD3
   Evidence: PMID 11356164
   MetaNetX MNXR104292

2688. Transport of Stearidonylcoa into Peroxisomes.
   (6Z,9Z,12Z,15Z)-octadecatetraenoyl-CoA [cytosol] + ATP [cytosol] + H2O [cytosol] -> ADP [cytosol] + H+ [cytosol] + Pi [cytosol] + (6Z,9Z,12Z,15Z)-octadecatetraenoyl-CoA [peroxisome]
   Genes: ABCD1
   MetaNetX MNXR104601

2689. Transport of Alanylalanine by the Apical Pept1 Amino Acid Transporters
   H+ [extracellular] + D-alanyl-D-alanine [extracellular] -> H+ [cytosol] + D-alanyl-D-alanine [cytosol]
   Genes: SLC15A1
   Evidence: PMID 7858848, 14965252, 14977407, 10330047
   MetaNetX MNXR95676 Closed in the default model.

2690. Transport of L-Carnosine by the Apical Pept1 Amino Acid Transporters
   H+ [extracellular] + carnosine [extracellular] -> carnosine [cytosol] + H+ [cytosol]
   Genes: SLC15A1
   Evidence: PMID 7858848, 14965252, 14977407, 10330047
   Rhea 64405, 64404; MetaNetX MNXR96451 Closed in the default model.

2691. Transport of Carnosine
   carnosine [extracellular] <-> carnosine [cytosol]

2692. Transport of Glycyl-Glycine by the Apical Pept1 Amino Acid Transporters
   Glycyl-Glycine [extracellular] -> Glycyl-Glycine [cytosol]
   Genes: SLC15A1
   Evidence: PMID 7858848, 14965252, 14977407, 10330047
   MetaNetX MNXR100346 Closed in the default model.

2693. Hydrolysis of Glycylycine for Uptake
   H2O + Glycyl-Glycine -> 2 glycine  (cytosol)
   Genes: CNDP2 or CNDP1
   Evidence: PMID 6993048, 4652039, 4919261, 20178671, 12473676
   MetaNetX MNXR100345 Closed in the default model.

2694. Transport of Glycylphenylalanine by the Apical Pept1 Amino Acid Transporters
   H+ [extracellular] + Glycyl-Phenylalanine [extracellular] -> H+ [cytosol] + Glycyl-Phenylalanine [cytosol]
   Genes: SLC15A1
   Evidence: PMID 7858848, 14965252, 14977407, 10330047
   MetaNetX MNXR100358 Closed in the default model.

2695. Transport of Glycylsarcosine by the Apical Pept1 Amino Acid Transporters
   H+ [extracellular] + Glycylsarcosine [extracellular] -> H+ [cytosol] + Glycylsarcosine [cytosol]
   Genes: SLC15A1
   Evidence: PMID 7858848, 14965252, 14977407, 10330047
   MetaNetX MNXR100362

2696. Transport of L-Histidine by Hpt3 Or Hpt4 Peptide Transporters
   H+ [lysosome] + histidine [lysosome] -> H+ [cytosol] + histidine [cytosol]
   Genes: SLC15A3 or SLC15A4
   Evidence: PMID 16289537, 12905028, 17681807
   MetaNetX MNXR100645

2697. Transport of Leucylglycine by the Apical Pept1 Amino Acid Transporters
   H+ [extracellular] + Leucyl-Glycine [extracellular] -> H+ [cytosol] + Leucyl-Glycine [cytosol]
   Genes: SLC15A1
   Evidence: PMID 7858848, 14965252, 14977407, 10330047
   MetaNetX MNXR101043 Closed in the default model.

2698. Hydrolysis of Leucylglycine
   H2O + Leucyl-Glycine -> glycine + leucine  (cytosol)
   MetaNetX MNXR101042 Closed in the default model.

2699. Efflux of Alpha-Tocopherol into the Lyphatics in Chylomicrons
   alpha-tocopherol [cytosol] + ATP [cytosol] + H2O [cytosol] -> ADP [cytosol] + alpha-tocopherol [extracellular] + H+ [cytosol] + Pi [cytosol]
   Genes: ABCA1
   Evidence: PMID 15213020, 17320165
   MetaNetX MNXR105204

2700. Transport of 3Aib_D into Mitochondria
   D-3-amino-isobutanoate [cytosol] <-> D-3-amino-isobutanoate [mitochondria]
   MetaNetX MNXR94852

2701. Diffusion of S-Adenosyl-L-Homocysteine
   SAH [mitochondria] <-> SAH [cytosol]
   Evidence: PMID 8283303
   MetaNetX MNXR95626

2702. Transport of Q10
   ubiquinone [extracellular] <-> ubiquinone [cytosol]
   MetaNetX MNXR97066

2703. Transport of dATP into Mitochondria
   dATP [cytosol] -> dATP [mitochondria]
   Evidence: PMID 16816105, 17403938
   MetaNetX MNXR97176 Closed in the default model.

2704. Transport of dCTP into Mitochondria
   dCTP [cytosol] -> dCTP [mitochondria]
   Evidence: PMID 16816105, 17403938
   MetaNetX MNXR97204 Closed in the default model.

2705. Transport of dGTP into Mitochondria
   dGTP [cytosol] -> dGTP [mitochondria]
   Evidence: PMID 16816105, 17403938
   MetaNetX MNXR97327 Closed in the default model.

2706. Transport of Dihydroxyacetone Phosphate into Cytosol
   DHAP [mitochondria] -> DHAP [cytosol]
   MetaNetX MNXR97366

2707. MAR04393
   DHAP [cytosol] <-> DHAP [peroxisome]
   Evidence: PMID 17045662
   MetaNetX MNXR97366

2708. Transport of dTTP into Mitochondria
   dTTP [cytosol] -> dTTP [mitochondria]
   Evidence: PMID 16816105, 17403938
   MetaNetX MNXR97660 Closed in the default model.

2709. Acid Phosphatase (FMN), Extracellular
   H2O + FMN -> Pi + riboflavin  (extracellular)
   Genes: ACP1 or ALPI
   Rhea 35588, 35587; MetaNetX MNXR95393 Closed in the default model.

2710. MAR06505
   riboflavin [cytosol] <-> riboflavin [extracellular]
   Rhea 35018, 35015; MetaNetX MNXR104033

2711. MAR08730
   ATP [cytosol] + H2O [cytosol] + riboflavin [extracellular] -> ADP [cytosol] + H+ [cytosol] + Pi [cytosol] + riboflavin [cytosol]
   Genes: SLC52A3
   Rhea 61353, 61352; MetaNetX MNXR104031 Closed in the default model.

2712. Secretion of Riboflavin
   ATP [cytosol] + H2O [cytosol] + riboflavin [cytosol] -> ADP [cytosol] + H+ [cytosol] + Pi [cytosol] + riboflavin [extracellular]
   Genes: SLC52A1 or SLC52A2
   Evidence: PMID 21854757, 20463145
   Rhea 61353, 61352; MetaNetX MNXR104032 Closed in the default model.

2713. K Transport
   H+ [cytosol] + K+ [extracellular] -> H+ [extracellular] + K+ [cytosol]
   MetaNetX MNXR100939 Closed in the default model.

2714. Transport Reaction for Malate
   malate [peroxisome] -> malate [cytosol]
   Evidence: PMID 17173541
   MetaNetX MNXR101367 Closed in the default model.

2715. Transport of NAD into Mitochondria
   NAD+ [cytosol] -> NAD+ [mitochondria]
   MetaNetX MNXR101900 Closed in the default model.

2716. (R)-Pantetheine Amidohydrolase
   H2O + pantetheine -> pantothenate + cysteamine  (extracellular)
   MetaNetX MNXR103049 Closed in the default model.

2717. Cysteamine:Oxygen Oxidoreductase, Extracellular
   O2 + cysteamine -> H+ + hypotaurine  (extracellular)
   Rhea 14410, 14409; MetaNetX MNXR96988 Closed in the default model.

2718. MAR04721
   Na+ [extracellular] + pantothenate [extracellular] -> Na+ [cytosol] + pantothenate [cytosol]
   Genes: SLC5A6
   Evidence: PMID 10334869, 12603856, 17024033, 9516450
   MetaNetX MNXR103054

2719. Release of Pantothenate
   pantothenate [cytosol] -> pantothenate [extracellular]
   Evidence: PMID 21749321
   MetaNetX MNXR103051 Closed in the default model.

2720. MAR08930
   ATP [cytosol] + H2O [cytosol] + 2 Na+ [extracellular] + pantothenate [extracellular] -> ADP [cytosol] + H+ [cytosol] + 2 Na+ [cytosol] + pantothenate [cytosol] + Pi [cytosol]
   Genes: SLC5A6
   MetaNetX MNXR103055

2721. Transport of (R)-Pantothenate
   pantothenate [extracellular] <-> pantothenate [cytosol]
   MetaNetX MNXR103051

2722. MAR09607
   2 Na+ [extracellular] + pantothenate [extracellular] -> 2 Na+ [cytosol] + pantothenate [cytosol]
   Genes: SLC5A6

2723. Pantothenate Sodium Symporter Ii
   ATP [cytosol] + H2O [cytosol] + Na+ [extracellular] + pantothenate [extracellular] -> ADP [cytosol] + H+ [cytosol] + Na+ [cytosol] + pantothenate [cytosol] + Pi [cytosol]
   Genes: SLC5A6
   Evidence: PMID 10329687, 10334869, 12646417, 15561972, 9516450
   MetaNetX MNXR103055

2724. Diphopshate Transporter, Mitochondrial
   PPi [cytosol] -> PPi [mitochondria]
   MetaNetX MNXR103112 Closed in the default model.

2725. Phosphopantetheine Adenylyltransferase, Extracellular
   ATP + H+ + phosphopantetheine -> PPi + dephospho-CoA  (extracellular)
   MetaNetX MNXR95892 Closed in the default model.

2726. Transport of Ubiquinol into Lymph
   ubiquinol [cytosol] <-> ubiquinol [extracellular]
   Evidence: PMID 17482886
   MetaNetX MNXR103390

2727. Secretion of Sulfocysteine into Extracellular Space
   S-Sulfo-L-Cysteine [cytosol] -> S-Sulfo-L-Cysteine [extracellular]
   Evidence: PMID 2621485
   MetaNetX MNXR104356 Closed in the default model.

2728. Transport of Ubiquinol into Cytosol
   ubiquinol [mitochondria] <-> ubiquinol [cytosol]
   MetaNetX MNXR103390

2729. Transport of Ubiquinone into Mitochondria
   ubiquinone [cytosol] -> ubiquinone [mitochondria]
   MetaNetX MNXR97066 Closed in the default model.

2730. Transport of 3- (4-Hydroxyphenyl)Pyruvate
   4-hydroxyphenylpyruvate [extracellular] <-> 4-hydroxyphenylpyruvate [cytosol]
   MetaNetX MNXR94846

2731. MAR06781
   4-hydroxyphenylpyruvate [cytosol] + H+ [cytosol] -> 4-hydroxyphenylpyruvate [mitochondria] + H+ [mitochondria]
   MetaNetX MNXR94845 Closed in the default model.

2732. Transport of 3-Methyl-2-Oxobutanoate
   3-methyl-2-oxobutyrate [extracellular] <-> 3-methyl-2-oxobutyrate [cytosol]
   MetaNetX MNXR94924

2733. MAR03746
   3-methyl-2-oxobutyrate [cytosol] -> 3-methyl-2-oxobutyrate [mitochondria] Closed in the default model.

2734. 3-Methyl-2-Oxobutanoate Mitochondrial Transport via Proton Symport
   3-methyl-2-oxobutyrate [cytosol] + H+ [cytosol] -> 3-methyl-2-oxobutyrate [mitochondria] + H+ [mitochondria]
   Evidence: PMID 8428987
   MetaNetX MNXR94923 Closed in the default model.

2735. Transport of 3-Methyl-2-Oxopentanoate
   2-oxo-3-methylvalerate [extracellular] <-> 2-oxo-3-methylvalerate [cytosol]
   MetaNetX MNXR94926

2736. MAR08093
   2-oxo-3-methylvalerate [cytosol] + H+ [cytosol] -> 2-oxo-3-methylvalerate [mitochondria] + H+ [mitochondria]
   MetaNetX MNXR94927 Closed in the default model.

2737. Transport of 4-Methyl-2-Oxopentanoate
   4-methyl-2-oxopentanoate [extracellular] <-> 4-methyl-2-oxopentanoate [cytosol]
   MetaNetX MNXR95035

2738. MAR08099
   4-methyl-2-oxopentanoate [cytosol] + H+ [cytosol] -> 4-methyl-2-oxopentanoate [mitochondria] + H+ [mitochondria]
   MetaNetX MNXR95034 Closed in the default model.

2739. Transport of 5-S-Methyl-5-Thioadenosine
   5-methylthioadenosine [extracellular] <-> 5-methylthioadenosine [cytosol]
   MetaNetX MNXR95087

2740. Transport of 5-Oxoprolinate
   2 Na+ [extracellular] + 5-oxoproline [extracellular] <-> 5-oxoproline [cytosol] + 2 Na+ [cytosol]
   MetaNetX MNXR95092

2741. Transport of S-Adenosyl-L-Homocysteine
   SAH [extracellular] <-> SAH [cytosol]
   MetaNetX MNXR95626

2742. Transport of 5-Amino-1- (5-Phospho-D-Ribosyl)Imidazole-4-Carboxamide, EC 1.1.1.44
   AICAR [extracellular] -> AICAR [cytosol]
   MetaNetX MNXR95641 Closed in the default model.

2743. Transport of Anthranilate
   anthranilate [extracellular] <-> anthranilate [cytosol]
   MetaNetX MNXR95845

2744. Transport of N-Carbamoyl-L-Aspartate
   N-carbamoyl-L-aspartate [extracellular] -> N-carbamoyl-L-aspartate [cytosol]
   MetaNetX MNXR96462 Closed in the default model.

2745. Transport of Glyceraldehyde
   Na+ [extracellular] + glyceraldehyde [extracellular] <-> glyceraldehyde [cytosol] + Na+ [cytosol]

2746. Transport of 3-Ureidopropionate
   H+ [extracellular] + 3-ureidopropionate [extracellular] -> 3-ureidopropionate [cytosol] + H+ [cytosol] Closed in the default model.

2747. Transport of 3-Ureidopropionate
   3-ureidopropionate [extracellular] -> 3-ureidopropionate [cytosol] Closed in the default model.

2748. Transport of 3-Hydroxyanthranilate
   3-hydroxyanthranilate [extracellular] <-> 3-hydroxyanthranilate [cytosol]

2749. Transport of 2-Phospho-D-Glycerate
   2-phospho-D-glycerate [extracellular] <-> 2-phospho-D-glycerate [cytosol]

2750. Transport of Choline Phosphate
   phosphocholine [extracellular] <-> phosphocholine [cytosol]

2751. MAR08244
   phosphocholine [cytosol] <-> phosphocholine [lysosome]
   MetaNetX MNXR96707

2752. MAR08243
   phosphocholine [cytosol] <-> phosphocholine [Golgi apparatus]
   MetaNetX MNXR96703

2753. Choline Phosphate Intracellular Transport
   phosphocholine [cytosol] <-> phosphocholine [nucleus]

2754. Transport of Cystine
   L-cystathionine [extracellular] <-> L-cystathionine [cytosol]

2755. Transport of dCMP
   dCMP [extracellular] -> dCMP [cytosol] Closed in the default model.

2756. DCMPtm
   dCMP [mitochondria] <-> dCMP [cytosol]

2757. Transport of Dihydroxyacetone Phosphate
   DHAP [extracellular] -> DHAP [cytosol] Closed in the default model.

2758. Transport of Dimethylglycine
   dimethylglycine [extracellular] <-> dimethylglycine [cytosol]

2759. MAR08438
   dimethylglycine [cytosol] -> dimethylglycine [mitochondria]
   MetaNetX MNXR97522 Closed in the default model.

2760. Transport of Fumarate
   fumarate [extracellular] <-> fumarate [cytosol]
   MetaNetX MNXR99715

2761. MAR03971
   fumarate [cytosol] + Pi [mitochondria] -> fumarate [mitochondria] + Pi [cytosol]
   Genes: SLC25A10
   MetaNetX MNXR99716

2762. Transport of Glycerophosphocholine
   sn-glycerol-3-PC [extracellular] <-> sn-glycerol-3-PC [cytosol]
   MetaNetX MNXR99874

2763. Transport of D-Glucuronate
   glucuronate [extracellular] <-> glucuronate [cytosol]

2764. MAR08887
   glucuronate [cytosol] + H+ [cytosol] <-> glucuronate [lysosome] + H+ [lysosome]
   Genes: SLC17A5
   MetaNetX MNXR100234

2765. MAR08886
   glucuronate [cytosol] -> glucuronate [endoplasmic reticulum]
   MetaNetX MNXR100235 Closed in the default model.

2766. Transport of Xanthine
   xanthine [extracellular] <-> xanthine [cytosol]
   MetaNetX MNXR105226

2767. MAR04647
   xanthine [cytosol] -> xanthine [peroxisome] Closed in the default model.

2768. Transport of XMP
   xanthosine-5-phosphate [extracellular] -> xanthosine-5-phosphate [cytosol] Closed in the default model.

2769. Transport of Xanthosine
   xanthosine [extracellular] <-> xanthosine [cytosol]

2770. Transport of 3-Phospho-D-Glycerate
   3-phospho-D-glycerate [extracellular] <-> 3-phospho-D-glycerate [cytosol]

2771. MAR04367
   3-phospho-D-glycerate [cytosol] <-> 3-phospho-D-glycerate [mitochondria]
   Evidence: PMID 4358819
   MetaNetX MNXR94974

2772. Transport of UDP-Glucuronate
   UDP-glucuronate [extracellular] <-> UDP-glucuronate [cytosol]

2773. MAR07568, EC 2.4.1.212
   UDP-glucuronate [cytosol] + UDP-N-acetylglucosamine [cytosol] -> 2 H+ [cytosol] + hyaluronan biosynthesis, precursor 1 [extracellular] + 2 UDP [cytosol]
   Genes: HAS3 or HAS1 or HAS2
   MetaNetX MNXR100558 Closed in the default model.

2774. MAR07569, EC 2.4.1.212
   hyaluronan biosynthesis, precursor 1 [extracellular] + UDP-glucuronate [cytosol] + UDP-N-acetylglucosamine [cytosol] -> 2 H+ [cytosol] + hyaluronate [extracellular] + 2 UDP [cytosol]
   Genes: HAS3 or HAS1 or HAS2
   MetaNetX MNXR100559 Closed in the default model.

2775. MAR07570
   hyaluronate [extracellular] -> hyaluronate [lysosome]
   MetaNetX MNXR100564

2776. MAR04123
   UDP-glucuronate [cytosol] -> UDP-glucuronate [endoplasmic reticulum]
   Evidence: PMID 16611737, 18307097
   MetaNetX MNXR105066 Closed in the default model.

2777. Transport of IMP
   IMP [extracellular] <-> IMP [cytosol]

2778. Transport of Glycerophosphoric Acid
   sn-glycerol-3-phosphate [extracellular] <-> sn-glycerol-3-phosphate [cytosol]

2779. MAR06389
   Pi [mitochondria] + sn-glycerol-3-phosphate [cytosol] -> Pi [cytosol] + sn-glycerol-3-phosphate [mitochondria]
   Genes: SLC37A1
   Evidence: PMID 12811562
   MetaNetX MNXR100321

2780. MAR08891
   sn-glycerol-3-phosphate [cytosol] -> sn-glycerol-3-phosphate [mitochondria]
   MetaNetX MNXR100308 Closed in the default model.

2781. MAR05414
   sn-glycerol-3-phosphate [cytosol] <-> sn-glycerol-3-phosphate [peroxisome]
   Evidence: PMID 17045662
   MetaNetX MNXR100308

2782. Transport of Nicotinate D-Ribonucleotide
   nicotinate ribonucleotide [extracellular] -> nicotinate ribonucleotide [cytosol] Closed in the default model.

2783. MAR04275
   nicotinate ribonucleotide [cytosol] <-> nicotinate ribonucleotide [nucleus]
   MetaNetX MNXR101961

2784. Transport of Orotidylic Acid
   orotidine-5-phosphate [extracellular] -> orotidine-5-phosphate [cytosol] Closed in the default model.

2785. Heme Transport by ABCg2
   ATP [cytosol] + H2O [cytosol] + heme [cytosol] -> ADP [cytosol] + H+ [cytosol] + heme [extracellular] + Pi [cytosol]
   Genes: ABCG2 Closed in the default model.

2786. Transport of L-Arginosuccinic Acid
   argininosuccinate [cytosol] -> argininosuccinate [extracellular]

2787. Transport of Azelaic Acid (C08261, Azelate), Extracellular
   azelaic acid [cytosol] <-> azelaic acid [extracellular]

2788. Secretion of 3-Methyl-Thio-Propionate, EC 3.1.1.3
   3-Methyl-Thio-Propionate [cytosol] -> 3-Methyl-Thio-Propionate [extracellular]
   Evidence: PMID 3899101, 3085650, 1770796, 3689352 Closed in the default model.

2789. Formation of Glycerol-3-Phosphate, EC 3.1.1.4
   Glycerol 2-Phosphate -> sn-glycerol-3-phosphate  (cytosol)
   Evidence: PMID 182119, 3829393 Closed in the default model.

2790. Transport of Phenyl Lactate, EC 3.1.1.4
   H+ [cytosol] + Phenyllactate [cytosol] -> H+ [extracellular] + Phenyllactate [extracellular] Closed in the default model.

2791. Transport of 21-Hydroxypregnenolone, Active Transport, EC 3.1.1.4
   21-hydroxypregnenolone [cytosol] + ATP [cytosol] + H2O [cytosol] -> ADP [cytosol] + H+ [cytosol] + Pi [cytosol] + 21-hydroxypregnenolone [extracellular] Closed in the default model.

2792. Transport of 21-Hydroxypregnenolone, Diffusion, EC 3.1.1.4
   21-hydroxypregnenolone [cytosol] -> 21-hydroxypregnenolone [extracellular] Closed in the default model.

2793. Transport of 3- (4-Hydroxyphenyl)Lactate, EC 3.1.1.4
   4-hydroxyphenyllactate [cytosol] + H+ [cytosol] <-> H+ [extracellular] + 4-hydroxyphenyllactate [extracellular]

2794. Transport of 3- (3-Hydroxy-Phenyl)Propionate Hydroxy Derivative Glucuronide into Urine, EC 3.1.1.4
   3-(3-Hydroxy-Phenyl)Propionate Hydroxy Derivative Glucuronide [cytosol] <-> 3-(3-Hydroxy-Phenyl)Propionate Hydroxy Derivative Glucuronide [extracellular]
   Evidence: PMID 11375750

2795. Transpot of 3-Hydroxypropionate, EC 3.1.1.4
   hydracrylate [cytosol] <-> hydracrylate [extracellular]

2796. Transport of 3-Methoxytyramine, Diffusion, EC 3.1.1.4
   3-methoxytyramine [cytosol] <-> 3-methoxytyramine [extracellular]

2797. Transport of 3-Ureidoisobutyrate, Diffusion, EC 3.1.1.4
   3-ureidoisobutyrate [cytosol] -> 3-ureidoisobutyrate [extracellular] Closed in the default model.

2798. Diffusion of 4-Acetamidobutanoate, EC 3.1.1.4
   4-acetamidobutanoate [extracellular] <-> 4-acetamidobutanoate [cytosol]

2799. Transport of 4- (Trimethylammonio)Butanoate, Sodium Symport, EC 3.1.1.4
   gamma-butyrobetaine [cytosol] + Na+ [cytosol] -> Na+ [extracellular] + gamma-butyrobetaine [extracellular] Closed in the default model.

2800. Transport of 4- (Trimethylammonio)Butanoate, Proton Symport, EC 3.1.1.4
   gamma-butyrobetaine [cytosol] + H+ [cytosol] <-> H+ [extracellular] + gamma-butyrobetaine [extracellular]

2801. Transport of 5, 6-Dihydrouracil, Sodium Symport, EC 3.1.1.4
   5,6-Dihydrouracil [cytosol] + Na+ [cytosol] <-> Na+ [extracellular] + 5,6-Dihydrouracil [extracellular]

2802. Transport of 5, 6-Dihydrouracil, Diffusion, EC 3.1.1.4
   5,6-Dihydrouracil [cytosol] -> 5,6-Dihydrouracil [extracellular] Closed in the default model.

2803. Transport of 5(S)-HPETE, Active Transport, EC 3.1.1.4
   5(S)-HPETE [cytosol] + ATP [cytosol] + H2O [cytosol] -> ADP [cytosol] + H+ [cytosol] + Pi [cytosol] + 5(S)-HPETE [extracellular]
   Evidence: PMID 9831619, 5555776, 23104810 Closed in the default model.

2804. Transport of 5(S)-HPETE, Diffusion, EC 3.1.1.4
   5(S)-HPETE [cytosol] <-> 5(S)-HPETE [extracellular]

2805. D-Arabitol Transport via Diffusion, EC 3.1.1.4
   D-Arabitol [extracellular] -> D-Arabitol [cytosol] Closed in the default model.

2806. D-Arabitol Transport in via Proton Symporter, EC 3.1.1.4
   H+ [extracellular] + D-Arabitol [extracellular] <-> H+ [cytosol] + D-Arabitol [cytosol]
   MetaNetX MNXR95189

2807. Transport of N-Acetyl-L-Glutamate, Diffusion, EC 3.1.1.4
   N-acetyl-L-glutamate [cytosol] <-> N-acetyl-L-glutamate [extracellular]

2808. Intra-Cellular Transport of Acetyl-Glycine, EC 3.1.1.4
   Acetyl-Glycine [mitochondria] <-> Acetyl-Glycine [cytosol]
   Evidence: PMID 24816252

2809. Extracellular Transport of Acetyl-Glycine, EC 3.1.1.4
   Acetyl-Glycine [cytosol] <-> Acetyl-Glycine [extracellular]
   Evidence: PMID 24816252

2810. Intracellular Transport of Acetyl-Lysine, EC 3.1.1.4
   Acetyl-L-Lysine [mitochondria] -> Acetyl-L-Lysine [cytosol] Closed in the default model.

2811. Transport of Acetyl-Lysine, Extracellular, EC 3.1.1.4
   Acetyl-L-Lysine [cytosol] -> Acetyl-L-Lysine [extracellular] Closed in the default model.

2812. Diffusion of N(2)-Acetyl-L-Ornithine, EC 3.1.1.4
   N-acetylornithine [cytosol] <-> N-acetylornithine [extracellular]

2813. Intra-Cellular Transport of Acetyl-Threonine, EC 3.1.1.4
   Acetyl-Threonine [mitochondria] -> Acetyl-Threonine [cytosol]
   Evidence: PMID 24816252 Closed in the default model.

2814. Extracellular Transport of Acetyl-Threonine, EC 3.1.1.4
   Acetyl-Threonine [cytosol] -> Acetyl-Threonine [extracellular]
   Evidence: PMID 24816252 Closed in the default model.

2815. Transport of Adipic Acid, Diffusion, EC 3.1.1.4
   Adipic Acid [cytosol] <-> Adipic Acid [extracellular]
   Evidence: PMID 20086080, 16829065, 19801636, 10446294

2816. Secretion of 2-Hydroxyadipic Acid, EC 3.1.1.4
   2-Hydroxyadipic Acid [cytosol] -> 2-Hydroxyadipic Acid [extracellular] Closed in the default model.

2817. Transport of Allantoin, EC 3.1.1.4
   allantoin [cytosol] <-> allantoin [extracellular]
   MetaNetX MNXR95771

2818. Transport of S-Adenosyl-L-Methionine, Paracellular Transport, EC 3.1.1.4
   SAM [cytosol] <-> SAM [extracellular]
   Evidence: PMID 15901349

2819. Secretion of 19-Hydroxyandrost-4-Ene-3, 17-Dione, EC 3.1.2.2
   19-Hydroxyandrost-4-Ene-3,17-Dione [cytosol] -> 19-Hydroxyandrost-4-Ene-3,17-Dione [extracellular] Closed in the default model.

2820. Transport of Biliverdin, EC 3.1.2.2
   biliverdin [cytosol] + Na+ [cytosol] <-> Na+ [extracellular] + biliverdin [extracellular]

2821. (S)-2-Aminobutanoate, EC 3.1.2.2
   (S)-2-aminobutanoate [cytosol] <-> (S)-2-aminobutanoate [extracellular]

2822. Transport of N-Acetylmethionine, Extracellular, EC 3.1.4.2
   Na+ [cytosol] + N-acetylmethionine [cytosol] -> Na+ [extracellular] + N-acetylmethionine [extracellular]
   Genes: SLC13A3
   Evidence: PMID 15337171, 21554324 Closed in the default model.

2823. Transport of N-Acetylmethionine, Intracellular, EC 3.5.1.17
   N-acetylmethionine [cytosol] <-> N-acetylmethionine [mitochondria]
   Evidence: PMID 15337171, 21554324

2824. Transport of Lithocholate, Intracellular
   lithocholate [endoplasmic reticulum] -> lithocholate [cytosol] Closed in the default model.

2825. Transport of Lithocholate, Intracellular
   lithocholate [peroxisome] -> lithocholate [cytosol] Closed in the default model.

2826. Transport of Deoxycholate
   3alpha,12alpha-dihydroxy-5beta-cholanate [cytosol] + ATP [cytosol] + H2O [cytosol] -> ADP [cytosol] + H+ [cytosol] + Pi [cytosol] + 3alpha,12alpha-dihydroxy-5beta-cholanate [extracellular]
   Genes: ABCB11 or ABCC3 or ABCC11 Closed in the default model.

2827. Transport of 13(S)-HPODE, Active
   13(S)-HPODE [cytosol] + ATP [cytosol] + H2O [cytosol] -> ADP [cytosol] + H+ [cytosol] + Pi [cytosol] + 13(S)-HPODE [extracellular]
   Evidence: PMID 9831619, 5555776, 23104810 Closed in the default model.

2828. Transport of 13(S)-HPODE, Diffusion
   13(S)-HPODE [cytosol] <-> 13(S)-HPODE [extracellular]

2829. Transport of 5(S)-HETE, Active Transport
   5(S)-HETE [cytosol] + ATP [cytosol] + H2O [cytosol] -> ADP [cytosol] + H+ [cytosol] + Pi [cytosol] + 5(S)-HETE [extracellular]
   Evidence: PMID 9831619, 5555776, 23104810 Closed in the default model.

2830. Transport of 5(S)-HETE, Diffusion
   5(S)-HETE [cytosol] <-> 5(S)-HETE [extracellular]

2831. Transport of Taurodeoxycholate
   ATP [cytosol] + H2O [cytosol] + taurodeoxycholate [cytosol] -> ADP [cytosol] + H+ [cytosol] + Pi [cytosol] + taurodeoxycholate [extracellular]
   Genes: ABCB11 or ABCC3 or ABCC11
   Rhea 50081, 50080 Closed in the default model.

2832. Transport of Prostaglandin A2, Intracellular
   prostaglandin A2 [mitochondria] -> prostaglandin A2 [cytosol] Closed in the default model.

2833. Transport of Lipoxin A4, Proton Symport
   H+ [cytosol] + lipoxin A4 [cytosol] <-> H+ [extracellular] + lipoxin A4 [extracellular]
   Evidence: PMID 7810593

2834. Transport of Lipoxin B4, Proton Symport
   H+ [cytosol] + lipoxin B4 [cytosol] -> H+ [extracellular] + lipoxin B4 [extracellular]
   Evidence: PMID 7810593 Closed in the default model.

2835. Transport of Anandamide, Diffusion
   anandamide [cytosol] <-> anandamide [extracellular]
   Evidence: PMID 15979096, 15930521

2836. Transport of 5, 6-EET, Active Transport
   5,6-EET [cytosol] + ATP [cytosol] + H2O [cytosol] -> ADP [cytosol] + H+ [cytosol] + Pi [cytosol] + 5,6-EET [extracellular]
   Evidence: PMID 9831619, 5555776, 23104810 Closed in the default model.

2837. Transport of 5, 6-EET, Diffusion
   5,6-EET [cytosol] <-> 5,6-EET [extracellular]

2838. Transport of 8, 9-EET, Diffusion
   8,9-EET [cytosol] <-> 8,9-EET [extracellular]

2839. Transport of 8, 9-EET, Active Transport
   8,9-EET [cytosol] + ATP [cytosol] + H2O [cytosol] -> ADP [cytosol] + H+ [cytosol] + Pi [cytosol] + 8,9-EET [extracellular]
   Evidence: PMID 9831619, 5555776, 23104810 Closed in the default model.

2840. Transport of 9 (10)-Epome, Active Transport
   9(10)-EpOME [cytosol] + ATP [cytosol] + H2O [cytosol] -> ADP [cytosol] + H+ [cytosol] + Pi [cytosol] + 9(10)-EpOME [extracellular]
   Evidence: PMID 9831619, 5555776, 23104810 Closed in the default model.

2841. Transport of 9 (10)-Epome, Diffusion
   9(10)-EpOME [cytosol] <-> 9(10)-EpOME [extracellular]

2842. Transport of 12 (13)-Epome, FATP
   12(13)-EpOME [cytosol] + ATP [cytosol] + H2O [cytosol] -> ADP [cytosol] + H+ [cytosol] + Pi [cytosol] + 12(13)-EpOME [extracellular]
   Evidence: PMID 9831619, 5555776, 23104810 Closed in the default model.

2843. Transport of 12 (13)-Epome, Diffusion
   12(13)-EpOME [cytosol] <-> 12(13)-EpOME [extracellular]

2844. Transport of 6-Oxo-Prostaglandin F1Alpha, Intracellular
   6-oxo-prostaglandin F1alpha [endoplasmic reticulum] <-> 6-oxo-prostaglandin F1alpha [cytosol]

2845. Transport of 5Beta-Cholestane-3Alpha, 7Alpha, 12Alpha, 24S, 25-Pentol, Active Transport
   ATP [cytosol] + H2O [cytosol] + 5beta-cholestane-3alpha,7alpha,12alpha,24s,25-pentol [cytosol] -> ADP [cytosol] + H+ [cytosol] + Pi [cytosol] + 5beta-cholestane-3alpha,7alpha,12alpha,24s,25-pentol [extracellular]
   Genes: ABCB11 or ABCC3 or ABCC11 Closed in the default model.

2846. Active Transport of 8-Dehydrocholesterol
   ATP [cytosol] + H2O [cytosol] + 8-Dehydrocholesterol [cytosol] -> ADP [cytosol] + H+ [cytosol] + Pi [cytosol] + 8-Dehydrocholesterol [extracellular] Closed in the default model.

2847. Transport of 8-Dehydrocholesterol, Diffusion
   8-Dehydrocholesterol [cytosol] -> 8-Dehydrocholesterol [extracellular] Closed in the default model.

2848. Transport of Acetyl-Alanine
   N-acetyl-L-alanine [cytosol] -> N-acetyl-L-alanine [extracellular] Closed in the default model.

2849. Transport of N-Acetyl-L-Asparagine
   N-acetyl-L-asparagine [cytosol] -> N-acetyl-L-asparagine [extracellular] Closed in the default model.

2850. Transport for Beta-Hydroxy-Beta-Methylbutyrate
   beta-hydroxy-beta-methylbutyrate [cytosol] <-> beta-hydroxy-beta-methylbutyrate [extracellular]

2851. Transport of 6-Trans-Leukotriene B4, Active Transport
   6-trans-LTB4 [cytosol] + ATP [cytosol] + H2O [cytosol] -> ADP [cytosol] + H+ [cytosol] + Pi [cytosol] + 6-trans-LTB4 [extracellular]
   Evidence: PMID 7966417

2852. Transport of Cis, Cis-11, 14-Eicosadienoyl Coenzyme A, Active Transport
   ATP [cytosol] + H2O [cytosol] + Cis,Cis-11,14-Eicosadienoic Acid [cytosol] -> ADP [cytosol] + H+ [cytosol] + Pi [cytosol] + Cis,Cis-11,14-Eicosadienoic Acid [extracellular]
   Evidence: PMID 24653705, 9831619, 5555776, 23104810 Closed in the default model.